Pseudomonas_E_iridis_S37_bc32_testmultiplegenomes (TheMEMOLab/SalmonMicrobialGenomeAtlas_SMGA): Nitrogen metabolism
Organism: an organism or community that the file does not name
3 reactions and 2 genes.

1. Cyanate C-N-lyase
   Cyanate + H+ + Bicarbonate <-> Carbamate + CO2  (cytosol)
   Genes: Pseudomonas_E_iridis_S37_bc32__testmultiplegenomes.RAST.CDS.1534

2. nitric oxide dioxygenase, EC 1.14.12.17
   NADH + 2 Nitric oxide + 2 O2 -> H+ + NAD+ + 2 Nitrate  (cytosol)
   Genes: Pseudomonas_E_iridis_S37_bc32__testmultiplegenomes.RAST.CDS.275

3. nitric oxide dioxygenase, EC 1.14.12.17
   NADPH + 2 Nitric oxide + 2 O2 -> H+ + NADP+ + 2 Nitrate  (cytosol)
   Genes: Pseudomonas_E_iridis_S37_bc32__testmultiplegenomes.RAST.CDS.275

Genes: Pseudomonas_E_iridis_S37_bc32__testmultiplegenomes.RAST.CDS.1534, Pseudomonas_E_iridis_S37_bc32__testmultiplegenomes.RAST.CDS.275